modelJoint_HS_ALL_c400 (opencobra/cobratoolbox): NAD Metabolism
Organism: Bacteroides thetaiotaomicron VPI-5482
32 reactions and 26 genes.

- BTh2o + BTnmn -> BTpi + BTrnam in the cytosol. Nicotinamide ribonucleotide phosphohydrolase, encoded by BT_1236 or (BT_2440 and BT_2441).
- BTh + BTnac + BTr1p <-> BTpi + BTnicrns in the cytosol. nucleotide phosphatase, encoded by BT_1881 or BT_4554.
- BTpi + BTrnam <-> BTh + BTr1p + BTncam in the cytosol. purine-nucleoside phosphorylase, encoded by BT_1881 or BT_4554.
- BTh + BTatp + BTnicrnt <-> BTppi + BTdnad in the cytosol. nicotinate-nucleotide adenylyltransferase, encoded by BT_2011.
- BTh2o + BTatp + BTgln-L + BTdnad -> BTh + BTglu-L + BTnad + BTamp + BTppi in the cytosol. NAD synthase (glutamine-hydrolysing), encoded by BT_0205.
- 2 BTh + BTprpp + BTquln -> BTco2 + BTppi + BTnicrnt in the cytosol. nicotinate-nucleotide diphosphorylase (carboxylating), encoded by BT_1560.
- BTh2o + BTnicrnt -> BTpi + BTnicrns in the cytosol. Nicotinate D-ribonucleotide phosphohydrolase, encoded by BT_1236 or (BT_2440 and BT_2441).
- BTnad + BTatp -> BTh + BTnadp + BTadp in the cytosol. NAD kinase, encoded by BT_3917.
- BTnad + BTdttp -> BTh + BTnadp + BTdtdp in the cytosol. NAD kinase (dTTP), encoded by BT_3917.
- HSh2o + HSnad -> HSh + HSadprib + HSncam in the extracellular space. NADNe, encoded by 952.1.
- HSh2o + HSnadp -> HSh + HSadprbp + HSncam in the extracellular space. NADPNe, encoded by 952.1.
- HSatp + HSh + HSnmn -> HSppi + HSnad in the nucleus. NMNATn, encoded by 64802.1.
- HSatp + HSh + HSnicrnt -> HSppi + HSdnad in the nucleus. NNATn, encoded by 64802.1.
- HSatp + HSrnam -> HSh + HSadp + HSnmn in the cytosol. RNMK, encoded by 54981.1.
- HSatp + HSh + HSnmn <-> HSnad + HSppi in the cytosol. NMNATr, encoded by (349565.1) or (23057.1) or (23057.2).
- HSatp + HSnad -> HSh + HSadp + HSnadp in the cytosol. NADK, encoded by 65220.1.
- HSh + HSprpp + HSncam -> HSppi + HSnmn in the cytosol. NMNS, no gene assigned.
- HSatp + HSh + HSnicrnt <-> HSppi + HSdnad in the cytosol. NNATr, encoded by (349565.1) or (23057.2) or (23057.1).
- HSh2o + HSdnad -> 2 HSh + HSamp + HSnicrnt in the cytosol. DNADDP, encoded by (5167.1) or (5169.1) or (5168.1).
- HSatp + HSh + HSnicrnt -> HSppi + HSdnad in the cytosol. NNAT, encoded by (5167.1) or (5169.1) or (5168.1).
- HSh2o + HSatp + HSgln-L + HSdnad -> HSh + HSnad + HSglu-L + HSamp + HSppi in the cytosol. NADS2, encoded by 55191.1.
- 2 HSh + HSprpp + HSquln -> HSco2 + HSppi + HSnicrnt in the cytosol. NNDPR, encoded by 23475.1.
- HSh2o + HSnicrnt -> HSpi + HSnicrns in the cytosol. NT5C, encoded by 22978.1.
- HSatp + HSnicrns -> HSh + HSadp + HSnicrnt in the cytosol. NICRNS, no gene assigned.
- HSh + HSnac + HSr1p -> HSpi + HSnicrns in the cytosol. NP1, encoded by 4860.1.
- HSpi + HSrnam <-> HSh + HSncam + HSr1p in the cytosol. PNP, encoded by 4860.1.
- HSh [cytosol] + HSnadp [mitochondrion] + HSnadh [mitochondrion] -> HSh [mitochondrion] + HSnadph [mitochondrion] + HSnad [mitochondrion]. THD1m, encoded by (23530.2) or (23530.1).
- HSh + HSatp + HSnmn -> HSnad + HSppi in the mitochondrion. NMNATm, encoded by 349565.1.
- HSh + HSatp + HSnicrnt -> HSppi + HSdnad in the mitochondrion. NNATm, encoded by 349565.1.
- HSamet + HSncam -> HS1mncam + HSahcys in the cytosol. NNMT, encoded by 4837.1.
- HSh2o + HSnad -> HSh + HSadprib + HSncam in the cytosol. NADN, no gene assigned.
- HSh2o + HSnadp -> HSh + HSncam + HSadprbp in the cytosol. NADPN, no gene assigned.

Genes: BT_3917, BT_0205, BT_2011, BT_1560, BT_1881, BT_4554, BT_1236, BT_2440, BT_2441, 5167.1, 5169.1, 5168.1, 65220.1, 952.1, 55191.1, 349565.1, 64802.1, 23057.1, 23057.2, 23475.1, 4837.1, 4860.1, 22978.1, 54981.1, 23530.2, 23530.1